One subsystem of EMBL GEMs Streptococcus intermedius B196, a genome-scale metabolic model of Streptococcus intermedius B196: 98 reactions and 10 genes.
The model file names no subsystems; reactions are grouped by the subsystem or pathway that their identifiers have in BiGG, VMH, KEGG or MetaCyc, so a group may be only a fragment of its pathway.

1. Acyl-(acyl carrier protein):phosphate acyltransferase (C12:0)
   Dodecanoyl-ACP (n-C12:0ACP) + H+ + Phosphate => Acyl carrier protein + Dodecanoly-phosphate (n-C12:0)  (cytosol)
   Genes: WP_009567706.1

2. Acyl-phosphate:glycerol-3-phosphate acyltransferase (C12:0)
   Dodecanoly-phosphate (n-C12:0) + Glycerol 3-phosphate => 1-dodecanoyl-sn-glycerol 3-phosphate + H+ + Phosphate  (cytosol)
   Genes: WP_021002750.1

3. 1-tetradecanoyl-sn-glycerol 3-phosphate O-acyltransferase (n-C12:0), EC 2.3.1.51
   1-dodecanoyl-sn-glycerol 3-phosphate + Dodecanoyl-ACP (n-C12:0ACP) => Acyl carrier protein + 1,2-didodecanoyl-sn-glycerol 3-phosphate  (cytosol)

4. CDP-diacylglycerol synthetase (n-C12:0), EC 2.7.7.41
   CTP + H+ + 1,2-didodecanoyl-sn-glycerol 3-phosphate => CDP-1,2-didodecanoylglycerol + Diphosphate  (cytosol)
   Genes: WP_021002517.1

5. Phosphatidylglycerol synthase (n-C12:0), EC 2.7.8.5
   CDP-1,2-didodecanoylglycerol + Glycerol 3-phosphate => CMP + H+ + Phosphatidylglycerophosphate (didodecanoyl, n-C12:0)  (cytosol)
   Genes: pgsA

6. Acylphosphatase (C12:0)
   Dodecanoly-phosphate (n-C12:0) + H2O => Dodecanoate (n-C12:0) + 2 H+ + Phosphate  (cytosol)
   Genes: WP_003071880.1

7. 2-acyl-glycerophospho-glycerol acyltransferase (n-C12:0)
   2-Acyl-sn-glycero-3-phosphoglycerol (n-C12:0) + ATP + Dodecanoate (n-C12:0) => AMP + Phosphatidylglycerol (didodecanoyl, n-C12:0) + Diphosphate  (cytosol)

8. Acyl-(acyl carrier protein):phosphate acyltransferase (C14:0)
   H+ + Myristoyl-ACP (n-C14:0ACP) + Phosphate => Acyl carrier protein + Tetradecanoyl-phosphate (n-C14:0)  (cytosol)
   Genes: WP_009567706.1

9. Acyl-phosphate:glycerol-3-phosphate acyltransferase (C14:0)
   Glycerol 3-phosphate + Tetradecanoyl-phosphate (n-C14:0) => 1-tetradecanoyl-sn-glycerol 3-phosphate + H+ + Phosphate  (cytosol)
   Genes: WP_021002750.1

10. 1-tetradecanoyl-sn-glycerol 3-phosphate O-acyltransferase (n-C14:0), EC 2.3.1.51
   1-tetradecanoyl-sn-glycerol 3-phosphate + Myristoyl-ACP (n-C14:0ACP) => Acyl carrier protein + 1,2-ditetradecanoyl-sn-glycerol 3-phosphate  (cytosol)

11. CDP-diacylglycerol synthetase (n-C14:0), EC 2.7.7.41
   CTP + H+ + 1,2-ditetradecanoyl-sn-glycerol 3-phosphate => CDP-1,2-ditetradecanoylglycerol + Diphosphate  (cytosol)
   Genes: WP_021002517.1

12. Phosphatidylglycerol synthase (n-C14:0)
   CDP-1,2-ditetradecanoylglycerol + Glycerol 3-phosphate => CMP + H+ + Phosphatidylglycerophosphate (ditetradecanoyl, n-C14:0)  (cytosol)
   Genes: pgsA

13. Phosphatidylserine syntase (n-C14:0)
   CDP-1,2-ditetradecanoylglycerol + L-Serine => CMP + H+ + Phosphatidylserine (ditetradecanoyl, n-C14:0)  (cytosol)

14. Phosphatidylserine decarboxylase (n-C14:0)
   H+ + Phosphatidylserine (ditetradecanoyl, n-C14:0) => CO2 + Phosphatidylethanolamine (ditetradecanoyl, n-C14:0)  (cytosol)

15. Acylphosphatase (C14:0)
   H2O + Tetradecanoyl-phosphate (n-C14:0) => 2 H+ + Phosphate + Tetradecanoate (n-C14:0)  (cytosol)
   Genes: WP_003071880.1

16. 2-acyl-glycerophospho-glycerol acyltransferase (n-C14:0)
   2-Acyl-sn-glycero-3-phosphoglycerol (n-C14:0) + ATP + Tetradecanoate (n-C14:0) => AMP + Phosphatidylglycerol (ditetradecanoyl, n-C14:0) + Diphosphate  (cytosol)

17. Acyl-(acyl carrier protein):phosphate acyltransferase (C14:1)
   H+ + Phosphate + Cis-tetradec-7-enoyl-[acyl-carrier protein] (n-C14:1) => Acyl carrier protein + Tetradecanoyl-phosphate (n-C14:1)  (cytosol)
   Genes: WP_009567706.1

18. Acylphosphatase (C14:1)
   H2O + Tetradecanoyl-phosphate (n-C14:1) => 2 H+ + Phosphate + Tetradecenoate (n-C14:1)  (cytosol)
   Genes: WP_003071880.1

19. 2-acyl-glycerophospho-ethanolamine acyltransferase (n-C14:1)
   2-Acyl-sn-glycero-3-phosphoethanolamine (n-C14:1) + ATP + Tetradecenoate (n-C14:1) => AMP + Phosphatidylethanolamine (ditetradec-7-enoyl, n-C14:1) + Diphosphate  (cytosol)

20. Acyl-(acyl carrier protein):phosphate acyltransferase (C16:0)
   H+ + Palmitoyl-ACP (n-C16:0ACP) + Phosphate => Acyl carrier protein + Hexadecanoyl-phosphate (n-C16:0)  (cytosol)
   Genes: WP_009567706.1

21. Acyl-phosphate:glycerol-3-phosphate acyltransferase (C16:0)
   Glycerol 3-phosphate + Hexadecanoyl-phosphate (n-C16:0) => 1-hexadecanoyl-sn-glycerol 3-phosphate + H+ + Phosphate  (cytosol)
   Genes: WP_021002750.1

22. 1-hexadecanoyl-sn-glycerol 3-phosphate O-acyltransferase (n-C16:0), EC 2.3.1.51
   1-hexadecanoyl-sn-glycerol 3-phosphate + Palmitoyl-ACP (n-C16:0ACP) => Acyl carrier protein + 1,2-dihexadecanoyl-sn-glycerol 3-phosphate  (cytosol)

23. CDP-diacylglycerol synthetase (n-C16:0), EC 2.7.7.41
   CTP + H+ + 1,2-dihexadecanoyl-sn-glycerol 3-phosphate => CDP-1,2-dihexadecanoylglycerol + Diphosphate  (cytosol)
   Genes: WP_021002517.1

24. Phosphatidylglycerol synthase (n-C16:0), EC 2.7.8.5
   CDP-1,2-dihexadecanoylglycerol + Glycerol 3-phosphate => CMP + H+ + Phosphatidylglycerophosphate (dihexadecanoyl, n-C16:0)  (cytosol)
   Genes: pgsA

25. Phosphatidylglycerol phosphate phosphatase (n-C16:0), EC 3.1.3.27
   H2O + Phosphatidylglycerophosphate (dihexadecanoyl, n-C16:0) => Phosphatidylglycerol (dihexadecanoyl, n-C16:0) + Phosphate  (cytosol)

26. Acylphosphatase (C16:0)
   H2O + Hexadecanoyl-phosphate (n-C16:0) => 2 H+ + Hexadecanoate (n-C16:0) + Phosphate  (cytosol)
   Genes: WP_003071880.1

27. 2-acyl-glycerophospho-ethanolamine acyltransferase (n-C16:0), EC 2.3.1.40
   2-Acyl-sn-glycero-3-phosphoethanolamine (n-C16:0) + ATP + Hexadecanoate (n-C16:0) => AMP + Phosphatidylethanolamine (dihexadecanoyl, n-C16:0) + Diphosphate  (cytosol)

28. 2-acyl-glycerophospho-glycerol acyltransferase (n-C16:0)
   2-Acyl-sn-glycero-3-phosphoglycerol (n-C16:0) + ATP + Hexadecanoate (n-C16:0) => AMP + Phosphatidylglycerol (dihexadecanoyl, n-C16:0) + Diphosphate  (cytosol)

29. Acyl-(acyl carrier protein):phosphate acyltransferase (C16:1)
   H+ + Cis-hexadec-9-enoyl-[acyl-carrier protein] (n-C16:1) + Phosphate => Acyl carrier protein + Hexadecanoyl-phosphate (n-C16:1)  (cytosol)
   Genes: WP_009567706.1

30. Acyl-phosphate:glycerol-3-phosphate acyltransferase (C16:1)
   Glycerol 3-phosphate + Hexadecanoyl-phosphate (n-C16:1) => 1-hexadec-9-enoyl-sn-glycerol 3-phosphate + H+ + Phosphate  (cytosol)
   Genes: WP_021002750.1

31. 1-hexadec-7-enoyl-sn-glycerol 3-phosphate O-acyltransferase (n-C16:1), EC 2.3.1.51
   1-hexadec-9-enoyl-sn-glycerol 3-phosphate + Cis-hexadec-9-enoyl-[acyl-carrier protein] (n-C16:1) => Acyl carrier protein + 1,2-dihexadec-9-enoyl-sn-glycerol 3-phosphate  (cytosol)

32. CDP-diacylglycerol synthetase (n-C16:1), EC 2.7.7.41
   CTP + H+ + 1,2-dihexadec-9-enoyl-sn-glycerol 3-phosphate => CDP-1,2-dihexadec-9-enoylglycerol + Diphosphate  (cytosol)
   Genes: WP_021002517.1

33. Phosphatidylglycerol synthase (n-C16:1), EC 2.7.8.5
   CDP-1,2-dihexadec-9-enoylglycerol + Glycerol 3-phosphate => CMP + H+ + Phosphatidylglycerophosphate (dihexadec-9-enoyl, n-C16:1)  (cytosol)
   Genes: pgsA

34. Acylphosphatase (C16:1)
   H2O + Hexadecanoyl-phosphate (n-C16:1) => 2 H+ + Hexadecenoate (n-C16:1) + Phosphate  (cytosol)
   Genes: WP_003071880.1

35. 2-acyl-glycerophospho-glycerol acyltransferase (n-C16:1)
   2-Acyl-sn-glycero-3-phosphoglycerol (n-C16:1) + ATP + Hexadecenoate (n-C16:1) => AMP + Phosphatidylglycerol (dihexadec-9-enoyl, n-C16:1) + Diphosphate  (cytosol)

36. Acyl-(acyl carrier protein):phosphate acyltransferase (C18:0)
   H+ + Octadecanoyl-ACP (n-C18:0ACP) + Phosphate => Acyl carrier protein + Octadecanoyl-phosphate (n-C18:0)  (cytosol)
   Genes: WP_009567706.1

37. Acyl-phosphate:glycerol-3-phosphate acyltransferase (C18:0)
   Glycerol 3-phosphate + Octadecanoyl-phosphate (n-C18:0) => 1-octadecanoyl-sn-glycerol 3-phosphate + H+ + Phosphate  (cytosol)
   Genes: WP_021002750.1

38. 1-octadecanoyl-sn-glycerol 3-phosphate O-acyltransferase (n-C18:0), EC 2.3.1.51
   1-octadecanoyl-sn-glycerol 3-phosphate + Octadecanoyl-ACP (n-C18:0ACP) => Acyl carrier protein + 1,2-dioctadecanoyl-sn-glycerol 3-phosphate  (cytosol)

39. CDP-diacylglycerol synthetase (n-C18:0), EC 2.7.7.41
   CTP + H+ + 1,2-dioctadecanoyl-sn-glycerol 3-phosphate => CDP-1,2-dioctadecanoylglycerol + Diphosphate  (cytosol)
   Genes: WP_021002517.1

40. Phosphatidylglycerol synthase (n-C18:0), EC 2.7.8.5
   CDP-1,2-dioctadecanoylglycerol + Glycerol 3-phosphate => CMP + H+ + Phosphatidylglycerophosphate (dioctadecanoyl, n-C18:0)  (cytosol)
   Genes: pgsA

41. Phosphatidylglycerol phosphate phosphatase (n-C18:0), EC 3.1.3.27
   H2O + Phosphatidylglycerophosphate (dioctadecanoyl, n-C18:0) => Phosphatidylglycerol (dioctadecanoyl, n-C18:0) + Phosphate  (cytosol)

42. Acyl-(acyl carrier protein):phosphate acyltransferase (C18:1)
   H+ + Cis-octadec-11-enoyl-[acyl-carrier protein] (n-C18:1) + Phosphate => Acyl carrier protein + Octadecanoyl-phosphate (n-C18:1)  (cytosol)
   Genes: WP_009567706.1

43. Acyl-phosphate:glycerol-3-phosphate acyltransferase (C18:1)
   Glycerol 3-phosphate + Octadecanoyl-phosphate (n-C18:1) => 1-octadec-11-enoyl-sn-glycerol 3-phosphate + H+ + Phosphate  (cytosol)
   Genes: WP_021002750.1

44. 1-octadec-7-enoyl-sn-glycerol 3-phosphate O-acyltransferase (n-C18:1), EC 2.3.1.51
   1-octadec-11-enoyl-sn-glycerol 3-phosphate + Cis-octadec-11-enoyl-[acyl-carrier protein] (n-C18:1) => Acyl carrier protein + 1,2-dioctadec-11-enoyl-sn-glycerol 3-phosphate  (cytosol)

45. CDP-diacylglycerol synthetase (n-C18:1), EC 2.7.7.41
   CTP + H+ + 1,2-dioctadec-11-enoyl-sn-glycerol 3-phosphate => CDP-1,2-dioctadec-11-enoylglycerol + Diphosphate  (cytosol)
   Genes: WP_021002517.1

46. Phosphatidylglycerol synthase (n-C18:1), EC 2.7.8.5
   CDP-1,2-dioctadec-11-enoylglycerol + Glycerol 3-phosphate => CMP + H+ + Phosphatidylglycerophosphate (dioctadec-11-enoyl, n-C18:1)  (cytosol)
   Genes: pgsA

47. Acylphosphatase (C18:1)
   H2O + Octadecanoyl-phosphate (n-C18:1) => 2 H+ + Octadecenoate (n-C18:1) + Phosphate  (cytosol)
   Genes: WP_003071880.1

48. 2-acyl-glycerophospho-ethanolamine acyltransferase (n-C18:1)
   2-Acyl-sn-glycero-3-phosphoethanolamine (n-C18:1) + ATP + Octadecenoate (n-C18:1) => AMP + Phosphatidylethanolamine (dioctadec-11-enoyl, n-C18:1) + Diphosphate  (cytosol)

49. 2-acyl-glycerophospho-glycerol acyltransferase (n-C18:1)
   2-Acyl-sn-glycero-3-phosphoglycerol (n-C18:1) + ATP + Octadecenoate (n-C18:1) => AMP + Phosphatidylglycerol (dioctadec-11-enoyl, n-C18:1) + Diphosphate  (cytosol)

50. Aldose reductase (acetol)
   Acetol + H+ + NADH => (R)-Propane-1,2-diol + NAD+  (cytosol)
   Genes: WP_003036129.1

51. Diacylglycerol kinase (n-C12:0)
   1,2-Diacyl-sn-glycerol (didodecanoyl, n-C12:0) + ATP => ADP + H+ + 1,2-didodecanoyl-sn-glycerol 3-phosphate  (cytosol)
   Genes: DQN42_RS05245 or DQN42_RS05075

52. Diacylglycerol kinase (n-C14:0)
   1,2-Diacyl-sn-glycerol (ditetradecanoyl, n-C14:0) + ATP => ADP + H+ + 1,2-ditetradecanoyl-sn-glycerol 3-phosphate  (cytosol)
   Genes: DQN42_RS05245 or DQN42_RS05075

53. Diacylglycerol kinase (n-C16:1)
   1,2-Diacyl-sn-glycerol (dihexadec-9-enoyl, n-C16:1) + ATP => ADP + H+ + 1,2-dihexadec-9-enoyl-sn-glycerol 3-phosphate  (cytosol)
   Genes: DQN42_RS05245 or DQN42_RS05075

54. Lysophospholipase L2 (2-acylglycerophosphotidate, n-C12:0), EC 3.1.1.5
   2-dodecanoyl-sn-glycerol 3-phosphate + H2O => Dodecanoate (n-C12:0) + Glycerol 3-phosphate + 2 H+  (cytosol)

55. Glycerol-3-phosphate acyltransferase (C12:0), EC 2.3.1.15
   Dodecanoyl-ACP (n-C12:0ACP) + Glycerol 3-phosphate => 1-dodecanoyl-sn-glycerol 3-phosphate + Acyl carrier protein  (cytosol)
   Genes: WP_009567706.1

56. Glycerol-3-phosphate acyltransferase (C14:0), EC 2.3.1.15
   Glycerol 3-phosphate + Myristoyl-ACP (n-C14:0ACP) => 1-tetradecanoyl-sn-glycerol 3-phosphate + Acyl carrier protein  (cytosol)
   Genes: WP_009567706.1

57. Glycerol-3-phosphate acyltransferase (C16:0), EC 2.3.1.15
   Glycerol 3-phosphate + Palmitoyl-ACP (n-C16:0ACP) => 1-hexadecanoyl-sn-glycerol 3-phosphate + Acyl carrier protein  (cytosol)
   Genes: WP_009567706.1 or WP_021002750.1

58. Glycerol-3-phosphate acyltransferase (C16:1), EC 2.3.1.15
   Glycerol 3-phosphate + Cis-hexadec-9-enoyl-[acyl-carrier protein] (n-C16:1) => 1-hexadec-9-enoyl-sn-glycerol 3-phosphate + Acyl carrier protein  (cytosol)
   Genes: WP_009567706.1 or WP_021002750.1

59. Glycerol-3-phosphate acyltransferase (C18:0), EC 2.3.1.15
   Glycerol 3-phosphate + Octadecanoyl-ACP (n-C18:0ACP) => 1-octadecanoyl-sn-glycerol 3-phosphate + Acyl carrier protein  (cytosol)
   Genes: WP_009567706.1 or WP_021002750.1

60. Glycerol-3-phosphate acyltransferase (C18:1), EC 2.3.1.15
   Glycerol 3-phosphate + Cis-octadec-11-enoyl-[acyl-carrier protein] (n-C18:1) => 1-octadec-11-enoyl-sn-glycerol 3-phosphate + Acyl carrier protein  (cytosol)
   Genes: WP_009567706.1 or WP_021002750.1

61. Glycerol-3-phosphate dehydrogenase (NAD), EC 1.1.1.94
   Glycerol 3-phosphate + NAD+ <=> Dihydroxyacetone phosphate + H+ + NADH  (cytosol)
   Genes: WP_003073935.1

62. Lysophospholipase L2 (2-acylglycerophosphotidate, n-C14:0), EC 3.1.1.5
   2-tetradecanoyl-sn-glycerol 3-phosphate + H2O => Glycerol 3-phosphate + 2 H+ + Tetradecanoate (n-C14:0)  (cytosol)

63. Lysophospholipase L2 (2-acylglycerophosphotidate, n-C16:1)
   2-hexadec-9-enoyl-sn-glycerol 3-phosphate + H2O => Glycerol 3-phosphate + 2 H+ + Hexadecenoate (n-C16:1)  (cytosol)

64. Lysophospholipase L2 (2-acylglycerophosphoethanolamine, n-C14:0)
   2-Acyl-sn-glycero-3-phosphoethanolamine (n-C14:0) + H2O => Sn-Glycero-3-phosphoethanolamine + H+ + Tetradecanoate (n-C14:0)  (cytosol)

65. Glycerophosphodiester phosphodiesterase (Glycerophosphoethanolamine), EC 3.1.4.46
   Sn-Glycero-3-phosphoethanolamine + H2O => Ethanolamine + Glycerol 3-phosphate + H+  (cytosol)
   Genes: WP_021002381.1

66. Lysophospholipase L2 (2-acylglycerophosphoglycerol, n-C16:0)
   2-Acyl-sn-glycero-3-phosphoglycerol (n-C16:0) + H2O => Glycerophosphoglycerol + H+ + Hexadecanoate (n-C16:0)  (cytosol)

67. Glycerophosphodiester phosphodiesterase (Glycerophosphoglycerol), EC 3.1.4.46
   Glycerophosphoglycerol + H2O => Glycerol + Glycerol 3-phosphate + H+  (cytosol)
   Genes: WP_021002381.1

68. Lysophospholipase L2 (2-acylglycerophosphoglycerol, n-C18:0)
   2-Acyl-sn-glycero-3-phosphoglycerol (n-C18:0) + H2O => Glycerophosphoglycerol + H+ + Octadecanoate (n-C18:0)  (cytosol)

69. 2-acyl-glycerophospho-ethanolamine acyltransferase (n-C18:0), EC 2.3.1.40
   2-Acyl-sn-glycero-3-phosphoethanolamine (n-C18:0) + ATP + Octadecanoate (n-C18:0) => AMP + Phosphatidylethanolamine (dioctadecanoyl, n-C18:0) + Diphosphate  (cytosol)

70. Lysophospholipase L2 (2-acylglycerophosphoglycerol, n-C18:1)
   2-Acyl-sn-glycero-3-phosphoglycerol (n-C18:1) + H2O => Glycerophosphoglycerol + H+ + Octadecenoate (n-C18:1)  (cytosol)

71. Phosphatidylglycerol phosphate phosphatase (periplasm, n-C14:0), EC 3.1.3.27
   H2O + Phosphatidylglycerophosphate (didodecanoyl, n-C12:0) => Phosphatidylglycerol (didodecanoyl, n-C12:0) + Phosphate  (periplasm)

72. Cardiolipin synthase (periplasmic, n-C12:0)
   2 Phosphatidylglycerol (didodecanoyl, n-C12:0) <=> Cardiolipin (tetradodecanoyl, n-C12:0) + Glycerol  (periplasm)

73. Cardiolipin hydrolase (periplasm, n-C12:0)
   Cardiolipin (tetradodecanoyl, n-C12:0) + H2O => H+ + 1,2-didodecanoyl-sn-glycerol 3-phosphate + Phosphatidylglycerol (didodecanoyl, n-C12:0)  (periplasm)

74. Phosphatidate phosphatase (periplasmic, n-C12:0)
   H2O + 1,2-didodecanoyl-sn-glycerol 3-phosphate => 1,2-Diacyl-sn-glycerol (didodecanoyl, n-C12:0) + Phosphate  (periplasm)

75. Phospholipase A1 (phosphatidate, n-C12:0) (periplasm), EC 3.1.1.32
   H2O + 1,2-didodecanoyl-sn-glycerol 3-phosphate => 2-dodecanoyl-sn-glycerol 3-phosphate + Dodecanoate (n-C12:0)  (periplasm)

76. Phospholipase A1 (phosphatidylglycerol, n-C12:0) (periplasm)
   H2O + Phosphatidylglycerol (didodecanoyl, n-C12:0) => 2-Acyl-sn-glycero-3-phosphoglycerol (n-C12:0) + Dodecanoate (n-C12:0) + H+  (periplasm)

77. Cardiolipin synthase (periplasmic, n-C14:0)
   2 Phosphatidylglycerol (ditetradecanoyl, n-C14:0) <=> Cardiolipin (tetratetradecanoyl, n-C14:0) + Glycerol  (periplasm)

78. Cardiolipin hydrolase (periplasm, n-C14:0)
   Cardiolipin (tetratetradecanoyl, n-C14:0) + H2O => H+ + 1,2-ditetradecanoyl-sn-glycerol 3-phosphate + Phosphatidylglycerol (ditetradecanoyl, n-C14:0)  (periplasm)

79. Phosphatidate phosphatase (periplasmic, n-C14:0)
   H2O + 1,2-ditetradecanoyl-sn-glycerol 3-phosphate => 1,2-Diacyl-sn-glycerol (ditetradecanoyl, n-C14:0) + Phosphate  (periplasm)

80. Phospholipase A1 (phosphatidate, n-C14:0) (periplasm), EC 3.1.1.32
   H2O + 1,2-ditetradecanoyl-sn-glycerol 3-phosphate => 2-tetradecanoyl-sn-glycerol 3-phosphate + Tetradecanoate (n-C14:0)  (periplasm)

81. Phospholipase A1 (phosphatidylglycerol, n-C14:0) (periplasm)
   H2O + Phosphatidylglycerol (ditetradecanoyl, n-C14:0) => 2-Acyl-sn-glycero-3-phosphoglycerol (n-C14:0) + H+ + Tetradecanoate (n-C14:0)  (periplasm)

82. Cardiolipin synthase (periplasmic, n-C16:1)
   2 Phosphatidylglycerol (dihexadec-9-enoyl, n-C16:1) <=> Cardiolipin (tetrahexadec-9-enoyl, n-C16:1) + Glycerol  (periplasm)

83. Cardiolipin hydrolase (periplasm, n-C16:1)
   Cardiolipin (tetrahexadec-9-enoyl, n-C16:1) + H2O => H+ + 1,2-dihexadec-9-enoyl-sn-glycerol 3-phosphate + Phosphatidylglycerol (dihexadec-9-enoyl, n-C16:1)  (periplasm)

84. Phosphatidate phosphatase (periplasmic, n-C16:1)
   H2O + 1,2-dihexadec-9-enoyl-sn-glycerol 3-phosphate => 1,2-Diacyl-sn-glycerol (dihexadec-9-enoyl, n-C16:1) + Phosphate  (periplasm)

85. Phospholipase A1 (phosphatidate, n-C16:1) (periplasm)
   H2O + 1,2-dihexadec-9-enoyl-sn-glycerol 3-phosphate => 2-hexadec-9-enoyl-sn-glycerol 3-phosphate + Hexadecenoate (n-C16:1)  (periplasm)

86. Phospholipase A1 (phosphatidylglycerol, n-C16:1) (periplasm)
   H2O + Phosphatidylglycerol (dihexadec-9-enoyl, n-C16:1) => 2-Acyl-sn-glycero-3-phosphoglycerol (n-C16:1) + H+ + Hexadecenoate (n-C16:1)  (periplasm)

87. Phosphatidylglycerol phosphate phosphatase (periplasm, n-C14:0)
   H2O + Phosphatidylglycerophosphate (ditetradecanoyl, n-C14:0) => Phosphatidylglycerol (ditetradecanoyl, n-C14:0) + Phosphate  (periplasm)

88. Phosphatidylglycerol phosphate phosphatase (periplasm, n-C16:0), EC 3.1.3.27
   H2O + Phosphatidylglycerophosphate (dihexadecanoyl, n-C16:0) => Phosphatidylglycerol (dihexadecanoyl, n-C16:0) + Phosphate  (periplasm)

89. Phospholipase A1 (phosphatidylglycerol, n-C16:0) (periplasm)
   H2O + Phosphatidylglycerol (dihexadecanoyl, n-C16:0) => 2-Acyl-sn-glycero-3-phosphoglycerol (n-C16:0) + H+ + Hexadecanoate (n-C16:0)  (periplasm)

90. Phosphatidylglycerol phosphate phosphatase (periplasm, n-C16:1), EC 3.1.3.27
   H2O + Phosphatidylglycerophosphate (dihexadec-9-enoyl, n-C16:1) => Phosphatidylglycerol (dihexadec-9-enoyl, n-C16:1) + Phosphate  (periplasm)

91. Phosphatidylglycerol phosphate phosphatase (periplasm, n-C18:1), EC 3.1.3.27
   H2O + Phosphatidylglycerophosphate (dioctadec-11-enoyl, n-C18:1) => Phosphatidylglycerol (dioctadec-11-enoyl, n-C18:1) + Phosphate  (periplasm)

92. Phospholipase A1 (phosphatidylglycerol, n-C18:1) (periplasm)
   H2O + Phosphatidylglycerol (dioctadec-11-enoyl, n-C18:1) => 2-Acyl-sn-glycero-3-phosphoglycerol (n-C18:1) + H+ + Octadecenoate (n-C18:1)  (periplasm)

93. Phospholipase A1 (phosphatidylethanolamine, n-C14:0) (periplasm)
   H2O + Phosphatidylethanolamine (ditetradecanoyl, n-C14:0) => 2-Acyl-sn-glycero-3-phosphoethanolamine (n-C14:0) + H+ + Tetradecanoate (n-C14:0)  (periplasm)

94. Phospholipase A1 (phosphatidylethanolamine, n-C14:1) (periplasm)
   H2O + Phosphatidylethanolamine (ditetradec-7-enoyl, n-C14:1) => 2-Acyl-sn-glycero-3-phosphoethanolamine (n-C14:1) + H+ + Tetradecenoate (n-C14:1)  (periplasm)

95. Phospholipase A1 (phosphatidylethanolamine, n-C16:0) (periplasm), EC 3.1.1.32
   H2O + Phosphatidylethanolamine (dihexadecanoyl, n-C16:0) => 2-Acyl-sn-glycero-3-phosphoethanolamine (n-C16:0) + H+ + Hexadecanoate (n-C16:0)  (periplasm)

96. Phospholipase A1 (phosphatidylethanolamine, n-C18:0) (periplasm), EC 3.1.1.32
   H2O + Phosphatidylethanolamine (dioctadecanoyl, n-C18:0) => 2-Acyl-sn-glycero-3-phosphoethanolamine (n-C18:0) + H+ + Octadecanoate (n-C18:0)  (periplasm)

97. Phospholipase A1 (phosphatidylethanolamine, n-C18:1) (periplasm)
   H2O + Phosphatidylethanolamine (dioctadec-11-enoyl, n-C18:1) => 2-Acyl-sn-glycero-3-phosphoethanolamine (n-C18:1) + H+ + Octadecenoate (n-C18:1)  (periplasm)

98. Phospholipase A1 (phosphatidylglycerol, n-C18:0) (periplasm)
   H2O + Phosphatidylglycerol (dioctadecanoyl, n-C18:0) => 2-Acyl-sn-glycero-3-phosphoglycerol (n-C18:0) + H+ + Octadecanoate (n-C18:0)  (periplasm)

Subsystem: Glycerophospholipid metabolism